Microcystis_aeruginosa_TAIHU98_net_KBase_model (jackmeersman/ComputationalBiologyResearch): Porphyrin and chlorophyll metabolism
Organism: Microcystis aeruginosa TAIHU98
53 reactions and 50 genes.
The model file names no subsystems; reactions are grouped by the subsystem or pathway that their identifiers have in BiGG, VMH, KEGG or MetaCyc, so a group may be only a fragment of its pathway.

1. Uroporphyrinogen I carboxy-lyase (rxn03384_c0), EC 4.1.1.37
   4 H+ + UroporphyrinogenI ⇌ 4 CO2 + CoproporphyrinogenI  (cytosol_0)
   Genes: kb|g.24499.CDS.5240

2. S-Adenosyl-L-methionine:precorrin-4 C20-methyltransferase (rxn02775_c0), EC 2.1.1.130
   S-Adenosyl-L-methionine + Precorrin 2 ⇌ S-Adenosyl-homocysteine + H+ + Precorrin 3A  (cytosol_0)
   Genes: kb|g.24499.CDS.2159

3. cobalt-precorrin-4 methyltransferase (rxn04048_c0), EC 2.1.1.133
   S-Adenosyl-L-methionine + Cobalt-precorrin 4 ⇌ S-Adenosyl-homocysteine + H+ + Cobalt-precorrin 5  (cytosol_0)
   Genes: kb|g.24499.CDS.5072

4. S Adenosyl L methionine 1 precorrin 6Y C5 15 methyltransferase C 12 decarboxylating (rxn03491_c0), EC 2.1.1.132
   2 S-Adenosyl-L-methionine + Precorrin 6B ⇌ CO2 + 2 S-Adenosyl-homocysteine + 2 H+ + Precorrin 8  (cytosol_0)
   Genes: ((kb|g.24499.CDS.2440)) or ((kb|g.24499.CDS.2440))

5. S-adenosyl-L-methionine:precorrin-4 C11 methyltransferase (rxn03514_c0), EC 2.1.1.133
   S-Adenosyl-L-methionine + Precorrin 4 ⇌ S-Adenosyl-homocysteine + H+ + Precorrin 5  (cytosol_0)
   Genes: kb|g.24499.CDS.5072

6. S adenosyl L methionine cobalt precorrin 5B C1 methyltransferase (rxn07587_c0), EC 2.1.1.195
   S-Adenosyl-L-methionine + Cobalt-precorrin 5B ⇌ S-Adenosyl-homocysteine + H+ + Cobalt-precorrin 6  (cytosol_0)
   Genes: kb|g.24499.CDS.3934

7. S-Adenosyl-L-methionine:precorrin-3B C17-methyltransferase (rxn03513_c0), EC 2.1.1.131
   S-Adenosyl-L-methionine + Precorrin 3B ⇌ S-Adenosyl-homocysteine + 2 H+ + Precorrin 4  (cytosol_0)
   Genes: kb|g.24499.CDS.5040 or kb|g.24499.CDS.4979

8. precorrin-3B C17-methyltransferase (rxn04047_c0), EC 2.1.1.131
   S-Adenosyl-L-methionine + Cobalt-precorrin 3 ⇌ S-Adenosyl-homocysteine + Cobalt-precorrin 4  (cytosol_0)
   Genes: kb|g.24499.CDS.4979 or kb|g.24499.CDS.5040

9. S adenosyl L methionine precorrin 7 C15 methyltransferase C 12 decarboxylating (rxn07589_c0), EC 2.1.1.196
   S-Adenosyl-L-methionine + Cobalt-precorrin 7 ⇌ CO2 + S-Adenosyl-homocysteine + Cobalt-precorrin 8  (cytosol_0)
   Genes: kb|g.24499.CDS.2440

10. rxn07588 (rxn07588_c0), EC 2.1.1.-, 2.1.1.132
   S-Adenosyl-L-methionine + Cobalt-precorrin 6B ⇌ S-Adenosyl-homocysteine + H+ + Cobalt-precorrin 7  (cytosol_0)
   Genes: kb|g.24499.CDS.2440

11. S adenosyl L methionine magnesium protoporphyrin IX O methyltransferase (rxn02959_c0), EC 2.1.1.11
   S-Adenosyl-L-methionine + Mg-protoporphyrin IX ⇌ S-Adenosyl-homocysteine + Mg-Protoporphyrin IX 13-monomethyl ester  (cytosol_0)
   Genes: kb|g.24499.CDS.219

12. magnesium protoporphyrin IX 13 monomethyl ester NADPH oxygen oxidoreductase hydroxylating (rxn04152_c0), EC 1.14.13.81
   NADPH + O2 + H+ + Mg-Protoporphyrin IX 13-monomethyl ester ⇌ H2O + NADP + 13(1)-Hydroxy-Mg-protoporphyrin IX 13-monomethyl ester  (cytosol_0)
   Genes: kb|g.24499.CDS.2635 or kb|g.24499.CDS.4342

13. magnesium protoporphyrin IX 13 monomethyl ester NADPH oxygen oxidoreductase hydroxylating (rxn04153_c0), EC 1.14.13.81
   NADPH + O2 + H+ + 13(1)-Hydroxy-Mg-protoporphyrin IX 13-monomethyl ester ⇌ 2 H2O + NADP + 13(1)-Oxo-Mg-protoporphyrin IX 13-monomethyl ester  (cytosol_0)
   Genes: kb|g.24499.CDS.4342 or kb|g.24499.CDS.2635

14. magnesium protoporphyrin IX 13 monomethyl ester NADPH oxygen oxidoreductase hydroxylating (rxn04154_c0), EC 1.14.13.81
   NADPH + O2 + 13(1)-Oxo-Mg-protoporphyrin IX 13-monomethyl ester ⇌ 2 H2O + NADP + Divinylprotochlorophyllide  (cytosol_0)
   Genes: kb|g.24499.CDS.2635 or kb|g.24499.CDS.4342

15. chlorophyllide-a:NADP+ 7,8-oxidoreductase (rxn04162_c0), EC 1.3.1.33
   NADP + Divinyl chlorophyllide a ⇌ NADPH + H+ + Divinylprotochlorophyllide  (cytosol_0)
   Genes: kb|g.24499.CDS.1081

16. precorrin-8X methylmutase (rxn04052_c0), EC 5.4.1.2, 5.4.99.60
   2 H+ + Cobalt-precorrin 8 ⇌ Cobyrinate  (cytosol_0)
   Genes: ((kb|g.24499.CDS.2005)) or ((kb|g.24499.CDS.2029))

17. cobyrinate L glutamine amido ligase ADP forming (rxn06979_c0), EC 6.3.5.11
   2 H2O + 2 ATP + 2 L-Glutamine + Cobyrinate ⇌ 2 ADP + 2 Phosphate + 2 L-Glutamate + 2 H+ + Cob(II)yrinate diamide  (cytosol_0)
   Genes: kb|g.24499.CDS.1458 or kb|g.24499.CDS.1848 or kb|g.24499.CDS.381 or kb|g.24499.CDS.1134

18. L-Glutamate:tRNA(Glu) ligase (AMP-forming) (rxn06937_c0), EC 6.1.1.17, 6.1.1.24
   ATP + L-Glutamate + tRNA-Glu → PPi + AMP + H+ + L-Glutamyl-tRNA-Glu  (cytosol_0)
   Genes: kb|g.24499.CDS.2526

19. L glutamate semialdehyde NADP oxidoreductaseL glutamyl tRNAGlu forming (rxn06591_c0), EC 1.2.1.70
   NADPH + H+ + L-Glutamyl-tRNA-Glu ⇌ NADP + L-Glutamate1-semialdehyde + tRNA-Glu  (cytosol_0)
   Genes: kb|g.24499.CDS.4244

20. (S)-4-Amino-5-oxopentanoate 4,5-aminomutase (rxn01629_c0), EC 5.4.3.8
   5-Aminolevulinate ⇌ L-Glutamate1-semialdehyde  (cytosol_0)
   Genes: kb|g.24499.CDS.3991

21. adenosylcobyric acid synthase (glutamine-hydrolysing) (rxn03540_c0), EC 6.3.5.10
   4 H2O + 4 ATP + 4 L-Glutamine + Adenosyl cobyrinate diamide ⇌ 4 ADP + 4 Phosphate + 4 L-Glutamate + 4 H+ + Adenosylcobyric acid  (cytosol_0)
   Genes: kb|g.24499.CDS.1688

22. adenosylcobyric acid:(R)-1-aminopropan-2-yl phosphate ligase (rxn04384_c0), EC 6.3.1.10
   ATP + (R)-1-Aminopropan-2-yl phosphate + Adenosylcobyric acid ⇌ ADP + Phosphate + H+ + Adenosyl cobinamide phosphate  (cytosol_0)
   Genes: kb|g.24499.CDS.3123

23. Adenosyl cobinamide kinase (rxn03536_c0), EC 2.7.1.156
   ATP + Adenosyl cobinamide ⇌ ADP + H+ + Adenosyl cobinamide phosphate  (cytosol_0)
   Genes: kb|g.24499.CDS.2693

24. Adenosyl cobinamide phosphate guanyltransferase (rxn03537_c0), EC 2.7.7.62
   GTP + Adenosyl cobinamide phosphate ⇌ PPi + H+ + Adenosylcobinamide-GDP  (cytosol_0)
   Genes: kb|g.24499.CDS.2693

25. Adenosylcobalamin 5'-phosphate synthase (rxn03538_c0), EC 2.7.8.26
   alpha-Ribazole + Adenosylcobinamide-GDP ⇌ H+ + GMP + Calomide  (cytosol_0)
   Genes: kb|g.24499.CDS.2326

26. rxn04413 (rxn04413_c0), EC 2.7.1.156
   GTP + Adenosyl cobinamide ⇌ GDP + H+ + Adenosyl cobinamide phosphate  (cytosol_0)
   Genes: kb|g.24499.CDS.2693

27. adenosylcobyric acid:(R)-1-aminopropan-2-ol ligase (ADP-forming) (rxn05054_c0), EC 6.3.1.10
   ATP + 1-Aminopropan-2-ol + Adenosylcobyric acid ⇌ ADP + Phosphate + H+ + Adenosyl cobinamide  (cytosol_0)
   Genes: kb|g.24499.CDS.3123

28. ATP:cobinamide Cobeta-adenosyltransferase (rxn05029_c0), EC 2.5.1.17
   ATP + H+ + Cobinamide ⇌ Triphosphate + Adenosyl cobinamide  (cytosol_0)
   Genes: kb|g.24499.CDS.3924

29. ATP:cob(I)yrinic acid-a,c-diamide Cobeta-adenosyltransferase (rxn03535_c0), EC 2.5.1.17
   ATP + H+ + Cob(I)yrinate diamide ⇌ Triphosphate + Adenosyl cobyrinate diamide  (cytosol_0)
   Genes: kb|g.24499.CDS.3924

30. precorrin-6A reductase (rxn04050_c0), EC 1.3.1.54
   NADPH + H+ + Cobalt-precorrin 6 ⇌ NADP + Cobalt-precorrin 6B  (cytosol_0)
   Genes: kb|g.24499.CDS.4890

31. Precorrin 8X 11,12-methylmutase (rxn03512_c0), EC 5.4.1.2, 5.4.99.61
   3 H+ + Precorrin 8 ⇌ Hydrogenobyrinate  (cytosol_0)
   Genes: ((kb|g.24499.CDS.2005)) or ((kb|g.24499.CDS.2029))

32. cobalt precorrin 5A acylhydrolase (rxn07586_c0), EC 3.7.1.12
   H2O + Cobalt-precorrin 5 ⇌ Acetaldehyde + Cobalt-precorrin 5B  (cytosol_0)
   Genes: kb|g.24499.CDS.4979 or kb|g.24499.CDS.5040

33. 5 aminolevulinate hydro lyase adding 5 aminolevulinate and cyclizing porphobilinogen forming (rxn00029_c0), EC 4.2.1.24
   2 5-Aminolevulinate → 2 H2O + H+ + Porphobilinogen  (cytosol_0)
   Genes: kb|g.24499.CDS.2688 or kb|g.24499.CDS.1917

34. porphobilinogen 4 2 carboxyethyl 3 carboxymethylpyrrol 2 ylmethyltransferase hydrolysing (rxn00060_c0), EC 2.5.1.61, 4.3.1.8
   H2O + 4 Porphobilinogen → 4 NH3 + Hydroxymethylbilane  (cytosol_0)
   Genes: kb|g.24499.CDS.4946

35. Hydroxymethylbilane hydro-lyase(cyclizing) (rxn02264_c0), EC 4.2.1.75
   Hydroxymethylbilane ⇌ H2O + UroporphyrinogenIII  (cytosol_0)
   Genes: kb|g.24499.CDS.926

36. Uroporphyrinogen-III carboxy-lyase (rxn02288_c0), EC 4.1.1.37
   4 H+ + UroporphyrinogenIII ⇌ 4 CO2 + CoproporphyrinogenIII  (cytosol_0)
   Genes: kb|g.24499.CDS.5240

37. coproporphyrinogen III S adenosyl L methionine oxidoreductasedecarboxylating (rxn04704_c0), EC 1.3.98.3, 1.3.99.22
   2 S-Adenosyl-L-methionine + CoproporphyrinogenIII ⇌ 2 CO2 + 2 L-Methionine + ProtoporphyrinogenIX + 2 5'-Deoxyadenosine  (cytosol_0)
   Genes: kb|g.24499.CDS.4373

38. Coproporphyrinogen:oxygen oxidoreductase(decarboxylating) (rxn02303_c0), EC 1.3.3.3
   O2 + 2 H+ + CoproporphyrinogenIII ⇌ 2 H2O + 2 CO2 + ProtoporphyrinogenIX  (cytosol_0)
   Genes: ((kb|g.24499.CDS.1959)) or ((kb|g.24499.CDS.2188))

39. Protoporphyrinogen-IX:oxygen oxidoreductase (rxn02304_c0), EC 1.3.3.4
   2 ProtoporphyrinogenIX + 3 O2 → 2 Protoporphyrin + 6 H2O  (cytosol_0)
   Genes: unknown gene

40. Magnesium protoporphyrin IX chelatase (rxn02733_c0), EC 6.6.1.1
   H2O + ATP + Mg + Protoporphyrin ⇌ ADP + Phosphate + 3 H+ + Mg-protoporphyrin IX  (cytosol_0)
   Genes: ((kb|g.24499.CDS.4405)) or ((kb|g.24499.CDS.4423 or kb|g.24499.CDS.1177)) or ((kb|g.24499.CDS.2001))

41. protoheme ferro lyase protoporphyrin forming (rxn00224_c0), EC 4.99.1.1
   Protoporphyrin + Fe2+ ⇌ Heme + 2 H+  (cytosol_0)
   Genes: kb|g.24499.CDS.4450 or kb|g.24499.CDS.1443

42. protoheme IX farnesyltransferase (rxn08707_c0), EC 2.5.1.-
   H2O + Heme + Farnesyldiphosphate ⇌ PPi + H+ + hemeO  (cytosol_0)
   Genes: kb|g.24499.CDS.4755

43. L-threonine-O-3-phosphate carboxy-lyase (rxn04385_c0), EC 4.1.1.81
   H+ + L-Threonine phosphate → CO2 + (R)-1-Aminopropan-2-yl phosphate  (cytosol_0)
   Genes: kb|g.24499.CDS.4726

44. Fe(II):oxygen oxidoreductase (rxn00056_c0), EC 1.16.3.1
   O2 + 4 H+ + 4 Fe2+ ⇌ 2 H2O + 4 fe3  (cytosol_0)
   Genes: kb|g.24499.CDS.4761

45. Nicotinate nucleotide dimethylbenzimidazole phospho D ribosyltransferase (rxn02897_c0), EC 2.4.2.21
   Nicotinate ribonucleotide + Dimethylbenzimidazole ⇌ H+ + Niacin + alpha-Ribazole 5'-phosphate  (cytosol_0)
   Genes: kb|g.24499.CDS.4350

46. alpha-ribazole 5-phosphate phosphatase (rxn03150_c0), EC 3.1.3.73
   H2O + alpha-Ribazole 5'-phosphate → Phosphate + alpha-Ribazole  (cytosol_0)
   Genes: kb|g.24499.CDS.3414 or kb|g.24499.CDS.3462

47. precorrin-6Y:NADP+ oxidoreductase (rxn03492_c0), EC 1.3.1.54
   NADP + Precorrin 6B ⇌ NADPH + H+ + Precorrin 6A  (cytosol_0)
   Genes: kb|g.24499.CDS.4890

48. S-Adenosyl-L-methionine:uroporphyrin-III C-methyltransferase (rxn02774_c0), EC 1.3.1.76
   NAD + Precorrin 2 → NADH + Sirohydrochlorin + 2 H+  (cytosol_0)
   Genes: unknown gene

49. sirohydrochlorin cobalt-lyase (rxn04045_c0), EC 4.99.1.3
   Co2+ + Sirohydrochlorin ⇌ 2 H+ + Cobalt-precorrin 2  (cytosol_0)
   Genes: kb|g.24499.CDS.3842

50. S-Adenosyl-L-methionine:uroporphyrin-III C-methyltransferase (rxn02056_c0), EC 4.99.1.4
   Fe2+ + Sirohydrochlorin → 2 H+ + Siroheme  (cytosol_0)
   Genes: unknown gene

51. ATP dependent ferredoxin protochlorophyllide a 7 8 oxidoreductase (rxn04160_c0), EC 1.18.-.-, 1.3.7.7
   H2O + ATP + H+ + Protochlorophyllide ⇌ ADP + Phosphate + Chlorophyllide  (cytosol_0)
   Genes: ((kb|g.24499.CDS.3335)) or ((kb|g.24499.CDS.5070)) or ((kb|g.24499.CDS.3460))

52. chlorophyllide-a:phytyl-diphosphate phytyltransferase (rxn04161_c0), EC 2.5.1.62
   H+ + Chlorophyllide + Phytyl diphosphate ⇌ PPi + Chlorophyll a  (cytosol_0)
   Genes: kb|g.24499.CDS.1107

53. Chlorophyllide-a:NADP+ 7,8-oxidoreductase (rxn02716_c0), EC 1.3.1.33
   NADP + Chlorophyllide ⇌ NADPH + H+ + Protochlorophyllide  (cytosol_0)
   Genes: kb|g.24499.CDS.1081

Genes: kb|g.24499.CDS.4405, kb|g.24499.CDS.4423, kb|g.24499.CDS.1177, kb|g.24499.CDS.2001, kb|g.24499.CDS.5240, kb|g.24499.CDS.3335, kb|g.24499.CDS.5070, kb|g.24499.CDS.3460, kb|g.24499.CDS.5072, kb|g.24499.CDS.3123, kb|g.24499.CDS.2159, kb|g.24499.CDS.4946, kb|g.24499.CDS.926, kb|g.24499.CDS.3924, kb|g.24499.CDS.1107, kb|g.24499.CDS.2526, kb|g.24499.CDS.2688, kb|g.24499.CDS.1917, kb|g.24499.CDS.4726, kb|g.24499.CDS.2693, kb|g.24499.CDS.3991, kb|g.24499.CDS.1688, kb|g.24499.CDS.1081, kb|g.24499.CDS.2005, kb|g.24499.CDS.2029, kb|g.24499.CDS.2635, kb|g.24499.CDS.4342, kb|g.24499.CDS.4373, kb|g.24499.CDS.4755, kb|g.24499.CDS.4979, kb|g.24499.CDS.5040, kb|g.24499.CDS.2440, kb|g.24499.CDS.3842, kb|g.24499.CDS.3934, kb|g.24499.CDS.3414, kb|g.24499.CDS.3462, kb|g.24499.CDS.1959, kb|g.24499.CDS.2188, kb|g.24499.CDS.2326, kb|g.24499.CDS.1458, kb|g.24499.CDS.1848, kb|g.24499.CDS.381, kb|g.24499.CDS.1134, kb|g.24499.CDS.4761, kb|g.24499.CDS.4350, kb|g.24499.CDS.4890, kb|g.24499.CDS.4244, kb|g.24499.CDS.4450, kb|g.24499.CDS.1443, kb|g.24499.CDS.219